One subsystem of Path2Models BMID000000142442, a genome-scale metabolic model of Bacillus anthracis str. H9401: 2 reactions and 2 genes.
The model assigns no subsystems; reactions are grouped by the KEGG pathway of their KEGG reaction, so a group may be only a fragment of its pathway. Arrows are two-way because the pipeline did not curate directions.

1. retinol:NAD+ oxidoreductase, EC 1.1.1.1, 1.1.1.105
   H(+) + NADH(2-) + retinal ⇌ all-trans-retinol + NAD(+)  (intracellular)
   Genes: H9401_2153 or H9401_2986
   KEGG R02124

2. retinol: NADP+ oxidoreductase, EC 1.1.1.-, 1.1.1.105, 1.1.1.300
   H(+) + retinal + NADPH ⇌ all-trans-retinol + NADP(+)  (intracellular)
   Genes: H9401_2153 or H9401_2986
   KEGG R08379

Subsystem: Retinol metabolism